# Pyruvate metabolism - Bacillus sp. NSP9.1
KEGG pathway banp00620
Organism: Bacillus sp. NSP9.1 (Prokaryotes > Bacteria > Bacilli > Bacillus)
Projected from a reference pathway through KEGG orthologs, so not all of it need apply to this organism.
Only part of this genome's gene assignments is listed here.
Class: Metabolism > Carbohydrate metabolism

Reactions:
* Pyruvate + Thiamin diphosphate => 2-(alpha-Hydroxyethyl)thiamine diphosphate. Pyruvate + Thiamin diphosphate <=> 2-(alpha-Hydroxyethyl)thiamine diphosphate + CO2 (R00014, EC 1.2.4.1). Catalysed by pyruvate dehydrogenase E1 component subunit beta: pdhB (M654_010235).
* 2-(alpha-Hydroxyethyl)thiamine diphosphate + Enzyme N6-(lipoyl)lysine <=> [Dihydrolipoyllysine-residue acetyltransferase] S-acetyldihydrolipoyllysine + Thiamin diphosphate (R03270, EC 1.2.4.1). Catalysed by pyruvate dehydrogenase E1 component subunit beta: pdhB.
* Enzyme N6-(dihydrolipoyl)lysine <=> Enzyme N6-(lipoyl)lysine. Enzyme N6-(dihydrolipoyl)lysine + NAD+ <=> Enzyme N6-(lipoyl)lysine + NADH + H+ (R07618, EC 1.8.1.4). Catalysed by dihydrolipoyl dehydrogenase: lpdA (M654_010245), lpdA (M654_015465).
* Acetyl-CoA <=> Acetyl phosphate. Acetyl-CoA + Orthophosphate <=> CoA + Acetyl phosphate (R00230, EC 2.3.1.8). Catalysed by phosphate acetyltransferase: pta (M654_002395).
* Phosphoenolpyruvate => Pyruvate. ATP + Pyruvate <=> ADP + Phosphoenolpyruvate (R00200, EC 2.7.1.40). Catalysed by pyruvate kinase: pyk (M654_017875).
* Pyruvate => Oxaloacetate. ATP + Pyruvate + HCO3- <=> ADP + Orthophosphate + Oxaloacetate (R00344, EC 6.4.1.1). Catalysed by pyruvate carboxylase: pyc (M654_010370).
* Acetyl-CoA => Malonyl-CoA. ATP + Acetyl-CoA + HCO3- <=> ADP + Orthophosphate + Malonyl-CoA (R00742, EC 6.4.1.2). Catalysed by acetyl-CoA carboxylase, biotin carboxylase subunit: accC (M654_015575); acetyl-CoA carboxylase carboxyl transferase subunit beta: accD (M654_017890).
* Oxaloacetate <=> Phosphoenolpyruvate. ATP + Oxaloacetate <=> ADP + Phosphoenolpyruvate + CO2 (R00341, EC 4.1.1.49). Catalysed by phosphoenolpyruvate carboxykinase (ATP): pckA (M654_018580).
* Phosphoenolpyruvate => Pyruvate. Nucleoside triphosphate + Pyruvate <=> NDP + Phosphoenolpyruvate (R02320, EC 2.7.1.40). Catalysed by pyruvate kinase: pyk.
* (S)-Malate <=> Fumarate. (S)-Malate <=> Fumarate + H2O (R01082, EC 4.2.1.2). Catalysed by fumarate hydratase, class II: fumC (M654_004680).
* (S)-Lactate <=> Pyruvate. (S)-Lactate + NAD+ <=> Pyruvate + NADH + H+ (R00703, EC 1.1.1.27). Catalysed by L-lactate dehydrogenase: M654_021795.

Modules complete in this genome:
* Phosphate acetyltransferase-acetate kinase pathway, acetyl-CoA => acetate (M00579)
